One subsystem of AGORA2 Escherichia coli DEC7B, a genome-scale metabolic model of Escherichia coli DEC7B, version 2.01: 20 reactions and 16 genes.

1. 1-deoxy-D-xylulose 5-phosphate synthase, EC 4.1.3.37
   Glyceraldehyde 3-phosphate + H+ + Pyruvate => CO2 + 1-deoxy-D-xylulose 5-phosphate  (cytosol)
   Genes: 868166.3.478.peg

2. 1-deoxy-D-xylulose reductoisomerase, reversible, EC 1.1.1.267
   1-deoxy-D-xylulose 5-phosphate + H+ + NADPH <=> 2-C-methyl-D-erythritol 4-phosphate + NADP+  (cytosol)
   Genes: ECDEC7B_RS22800 or WP_000811923.1

3. 2-C-methyl-D-erythritol 4-phosphate cytidylyltransferase, EC 2.7.7.60
   2-C-methyl-D-erythritol 4-phosphate + CTP + H+ => 4-(cytidine 5-diphospho)-2-C-methyl-D-erythritol + Diphosphate  (cytosol)
   Genes: WP_000246138.1 or ECDEC7B_RS10195

4. 4-(cytidine 5-diphospho)-2-C-methyl-D-erythritol kinase, EC 2.7.1.148
   4-(cytidine 5-diphospho)-2-C-methyl-D-erythritol + ATP => 2-phospho-4-(cytidine 5-diphospho)-2-C-methyl-D-erythritol + ADP + H+  (cytosol)
   Genes: ECDEC7B_RS17530

5. 2-C-methyl-D-erythritol 2,4-cyclodiphosphate synthase, EC 4.6.1.12
   2-phospho-4-(cytidine 5-diphospho)-2-C-methyl-D-erythritol => 2-C-methyl-D-erythritol 2,4-cyclodiphosphate + CMP  (cytosol)
   Genes: ECDEC7B_RS10200 or WP_001219242.1

6. 2C-methyl-D-erythritol 2,4 cyclodiphosphate dehydratase, EC 1.17.7.1
   2-C-methyl-D-erythritol 2,4-cyclodiphosphate + NADH => 1-hydroxy-2-methyl-2-(E)-butenyl 4-diphosphate + H2O + NAD+  (cytosol)
   Genes: ECDEC7B_RS11170

7. 1-hydroxy-2-methyl-2-(E)-butenyl 4-diphosphate reductase (dmpp), EC 1.17.1.2
   1-hydroxy-2-methyl-2-(E)-butenyl 4-diphosphate + H+ + NADH => Dimethylallyl diphosphate + H2O + NAD+  (cytosol)
   Genes: WP_001166405.1 or ECDEC7B_RS23490

8. Dimethylallyl-diphosphate:aspulvinone-E dimethylallyltransferase
   Aspulvinone E + 2 Dimethylallyl diphosphate <=> Aspulvinone H + 2 Diphosphate  (cytosol)
   Genes: ECDEC7B_RS03700

9. 4-hydroxy-3-methylbut-2-enyl diphosphate reductase (NADP), reversible, EC 1.17.1.2
   1-hydroxy-2-methyl-2-(E)-butenyl 4-diphosphate + H+ + NADPH <=> Dimethylallyl diphosphate + H2O + NADP+  (cytosol)
   Genes: WP_001166405.1 or ECDEC7B_RS23490

10. dimethylallyl-diphosphate:leachianone-G 2-dimethylallyltransferase
   Dimethylallyl diphosphate + Leachianone G <=> Diphosphate + Sophoraflavanone G  (cytosol)
   Genes: ECDEC7B_RS03055

11. dimethylallyl-diphosphate:naringenin 8-dimethylallyltransferase
   Dimethylallyl diphosphate + Naringenin <=> Flavaprenin + Diphosphate  (cytosol)
   Genes: ECDEC7B_RS04305

12. 1-hydroxy-2-methyl-2-(E)-butenyl 4-diphosphate reductase (ipdp), EC 1.17.1.2
   1-hydroxy-2-methyl-2-(E)-butenyl 4-diphosphate + H+ + NADH => H2O + Isopentenyl diphosphate + NAD+  (cytosol)
   Genes: WP_001166405.1 or ECDEC7B_RS23490

13. geranylgeranyltranstransferase, EC 2.5.1.81
   2-trans,6-trans,10-trans-geranylgeranyl diphosphate(3-) + Isopentenyl diphosphate => all-trans-Pentaprenyl diphosphate + Diphosphate  (cytosol)
   Genes: ECDEC7B_RS08015

14. trans-pentaprenyltranstransferase, EC 2.5.1.90
   Isopentenyl diphosphate + all-trans-Pentaprenyl diphosphate => all-trans-Hexaprenyl diphosphate + Diphosphate  (cytosol)
   Genes: ECDEC7B_RS08015

15. trans-hexaprenyltranstransferase, EC 2.5.1.30
   all-trans-Hexaprenyl diphosphate + Isopentenyl diphosphate => all-trans-Heptaprenyl diphosphate + Diphosphate  (cytosol)
   Genes: ECDEC7B_RS08015

16. all-trans-Heptaprenyltransferase, EC 2.5.1.90
   all-trans-Heptaprenyl diphosphate + Isopentenyl diphosphate => all-trans-Octaprenyl diphosphate + Diphosphate  (cytosol)
   Genes: ECDEC7B_RS08015

17. prenyl transferase, EC 2.5.1.30
   Farnesyl diphosphate + 4 Isopentenyl diphosphate => all-trans-Heptaprenyl diphosphate + 4 Diphosphate  (cytosol)

18. isopentenyl-diphosphateNAD(P)+ oxidoreductase, EC 1.17.1.2
   1-hydroxy-2-methyl-2-(E)-butenyl 4-diphosphate + H+ + NADPH => H2O + Isopentenyl diphosphate + NADP+  (cytosol)
   Genes: ECDEC7B_RS23490 or WP_001166405.1

19. S-prenyl-L-cysteine:oxygen oxidoreductase
   H2O + O2 + Prenyl-L-cysteine => L-cysteine + Hydrogen peroxide + Prenal  (cytosol)
   Genes: WP_001295196.1

20. solanesyl-diphosphate:4-hydroxybenzoate nonaprenyltransferase
   4-hydroxybenzoate + all-trans-Nonaprenyl diphosphate; solanesyl diphosphate <=> Nonaprenyl-4-hydroxybenzoate + Diphosphate  (cytosol)
   Genes: ECDEC7B_RS03700

Genes: ECDEC7B_RS17530, ECDEC7B_RS03700, WP_001166405.1, ECDEC7B_RS23490, ECDEC7B_RS22800, WP_000811923.1, 868166.3.478.peg, ECDEC7B_RS08015, ECDEC7B_RS03055, ECDEC7B_RS11170, ECDEC7B_RS10200, WP_001219242.1, WP_000246138.1, ECDEC7B_RS10195, ECDEC7B_RS04305, WP_001295196.1

Subsystem: Terpenoid backbone biosynthesis